A KEGG organism pathway
Organism: Burkholderia mallei BMQ (Prokaryotes > Bacteria > Betaproteobacteria > Burkholderia)
Derived from the reference map by orthology, which does not show that the pathway is active here.

Reaction sequence 1:
Step 1: Palmitoyl-CoA => trans-Hexadec-2-enoyl-CoA. Palmitoyl-CoA + FAD <=> trans-Hexadec-2-enoyl-CoA + FADH2 (R01279, EC 1.3.8.7, 1.3.8.8). Catalysed by acyl-CoA dehydrogenase: DM76_412, DM76_2615, DM76_1016, DM76_4178; long-chain-acyl-CoA dehydrogenase: DM76_1152.
Step 2: trans-Hexadec-2-enoyl-CoA <=> (S)-3-Hydroxyhexadecanoyl-CoA. (S)-3-Hydroxyhexadecanoyl-CoA <=> trans-Hexadec-2-enoyl-CoA + H2O (R04738, EC 4.2.1.17). Catalysed by enoyl-CoA hydratase: DM76_4822; 3-hydroxyacyl-CoA dehydrogenase / enoyl-CoA hydratase / 3-hydroxybutyryl-CoA epimerase: DM76_1150.
Step 3: (S)-3-Hydroxyhexadecanoyl-CoA <=> 3-Oxopalmitoyl-CoA. (S)-3-Hydroxyhexadecanoyl-CoA + NAD+ <=> 3-Oxopalmitoyl-CoA + NADH + H+ (R04737, EC 1.1.1.35). Catalysed by 3-hydroxyacyl-CoA dehydrogenase / enoyl-CoA hydratase / 3-hydroxybutyryl-CoA epimerase: DM76_1150; 3-hydroxyacyl-CoA dehydrogenase: DM76_1580, DM76_54, DM76_774.
Step 4: 3-Oxopalmitoyl-CoA <=> Tetradecanoyl-CoA + Acetyl-CoA. Tetradecanoyl-CoA + Acetyl-CoA <=> CoA + 3-Oxopalmitoyl-CoA (R03991, EC 2.3.1.16). Catalysed by acetyl-CoA acyltransferase: DM76_1581.
Step 5: Tetradecanoyl-CoA => trans-Tetradec-2-enoyl-CoA. Tetradecanoyl-CoA + FAD <=> trans-Tetradec-2-enoyl-CoA + FADH2 (R03990, EC 1.3.8.7, 1.3.8.8). Catalysed by acyl-CoA dehydrogenase: DM76_412, DM76_2615, DM76_1016, DM76_4178; long-chain-acyl-CoA dehydrogenase: DM76_1152.
Step 6: trans-Tetradec-2-enoyl-CoA <=> (S)-3-Hydroxytetradecanoyl-CoA. (S)-3-Hydroxytetradecanoyl-CoA <=> trans-Tetradec-2-enoyl-CoA + H2O (R04740, EC 4.2.1.17). Catalysed by enoyl-CoA hydratase: DM76_4822; 3-hydroxyacyl-CoA dehydrogenase / enoyl-CoA hydratase / 3-hydroxybutyryl-CoA epimerase: DM76_1150.
Step 7: (S)-3-Hydroxytetradecanoyl-CoA <=> 3-Oxotetradecanoyl-CoA. (S)-3-Hydroxytetradecanoyl-CoA + NAD+ <=> 3-Oxotetradecanoyl-CoA + NADH (R04739, EC 1.1.1.35). Catalysed by 3-hydroxyacyl-CoA dehydrogenase / enoyl-CoA hydratase / 3-hydroxybutyryl-CoA epimerase: DM76_1150; 3-hydroxyacyl-CoA dehydrogenase: DM76_1580, DM76_54, DM76_774.
Step 8: 3-Oxotetradecanoyl-CoA <=> Lauroyl-CoA + Acetyl-CoA. Lauroyl-CoA + Acetyl-CoA <=> CoA + 3-Oxotetradecanoyl-CoA (R03858, EC 2.3.1.16). Catalysed by acetyl-CoA acyltransferase: DM76_1581.
Step 9: Lauroyl-CoA => 2-trans-Dodecenoyl-CoA. Lauroyl-CoA + FAD <=> 2-trans-Dodecenoyl-CoA + FADH2 (R03857, EC 1.3.8.7, 1.3.8.8). Catalysed by acyl-CoA dehydrogenase: DM76_412, DM76_2615, DM76_1016, DM76_4178; long-chain-acyl-CoA dehydrogenase: DM76_1152.
Step 10: 2-trans-Dodecenoyl-CoA <=> (S)-3-Hydroxydodecanoyl-CoA. (S)-3-Hydroxydodecanoyl-CoA <=> 2-trans-Dodecenoyl-CoA + H2O (R04170, EC 4.2.1.17). Catalysed by enoyl-CoA hydratase: DM76_4822; 3-hydroxyacyl-CoA dehydrogenase / enoyl-CoA hydratase / 3-hydroxybutyryl-CoA epimerase: DM76_1150.
Step 11: (S)-3-Hydroxydodecanoyl-CoA <=> 3-Oxododecanoyl-CoA. (S)-3-Hydroxydodecanoyl-CoA + NAD+ <=> 3-Oxododecanoyl-CoA + NADH + H+ (R04741, EC 1.1.1.35). Catalysed by 3-hydroxyacyl-CoA dehydrogenase / enoyl-CoA hydratase / 3-hydroxybutyryl-CoA epimerase: DM76_1150; 3-hydroxyacyl-CoA dehydrogenase: DM76_1580, DM76_54, DM76_774.
Step 12: 3-Oxododecanoyl-CoA <=> Decanoyl-CoA + Acetyl-CoA. Decanoyl-CoA + Acetyl-CoA <=> CoA + 3-Oxododecanoyl-CoA (R04742, EC 2.3.1.16). Catalysed by acetyl-CoA acyltransferase: DM76_1581.
Step 13: Decanoyl-CoA => trans-Dec-2-enoyl-CoA. Decanoyl-CoA + FAD <=> trans-Dec-2-enoyl-CoA + FADH2 (R04754, EC 1.3.8.7, 1.3.8.8). Catalysed by acyl-CoA dehydrogenase: DM76_412, DM76_2615, DM76_1016, DM76_4178; long-chain-acyl-CoA dehydrogenase: DM76_1152.
Step 14: trans-Dec-2-enoyl-CoA <=> (S)-Hydroxydecanoyl-CoA. (S)-Hydroxydecanoyl-CoA <=> trans-Dec-2-enoyl-CoA + H2O (R04744, EC 4.2.1.17). Catalysed by enoyl-CoA hydratase: DM76_4822; 3-hydroxyacyl-CoA dehydrogenase / enoyl-CoA hydratase / 3-hydroxybutyryl-CoA epimerase: DM76_1150.
Step 15: (S)-Hydroxydecanoyl-CoA <=> 3-Oxodecanoyl-CoA. (S)-Hydroxydecanoyl-CoA + NAD+ <=> 3-Oxodecanoyl-CoA + NADH + H+ (R04743, EC 1.1.1.35). Catalysed by 3-hydroxyacyl-CoA dehydrogenase: DM76_1580, DM76_54, DM76_774.
Step 16: 3-Oxodecanoyl-CoA <=> Octanoyl-CoA + Acetyl-CoA. Octanoyl-CoA + Acetyl-CoA <=> CoA + 3-Oxodecanoyl-CoA (R03778, EC 2.3.1.16). Catalysed by acetyl-CoA acyltransferase: DM76_1581.
Step 17: Octanoyl-CoA => trans-Oct-2-enoyl-CoA. Octanoyl-CoA + FAD <=> trans-Oct-2-enoyl-CoA + FADH2 (R03777, EC 1.3.8.7, 1.3.8.8). Catalysed by acyl-CoA dehydrogenase: DM76_412, DM76_2615, DM76_1016, DM76_4178; long-chain-acyl-CoA dehydrogenase: DM76_1152.
Step 18: trans-Oct-2-enoyl-CoA <=> (S)-3-Hydroxyoctanoyl-CoA. (S)-3-Hydroxyoctanoyl-CoA <=> trans-Oct-2-enoyl-CoA + H2O (R04746, EC 4.2.1.17). Catalysed by enoyl-CoA hydratase: DM76_4822; 3-hydroxyacyl-CoA dehydrogenase / enoyl-CoA hydratase / 3-hydroxybutyryl-CoA epimerase: DM76_1150.
Step 19: (S)-3-Hydroxyoctanoyl-CoA <=> 3-Oxooctanoyl-CoA. (S)-3-Hydroxyoctanoyl-CoA + NAD+ <=> 3-Oxooctanoyl-CoA + NADH + H+ (R04745, EC 1.1.1.35). Catalysed by 3-hydroxyacyl-CoA dehydrogenase / enoyl-CoA hydratase / 3-hydroxybutyryl-CoA epimerase: DM76_1150; 3-hydroxyacyl-CoA dehydrogenase: DM76_1580, DM76_54, DM76_774.
Step 20: 3-Oxooctanoyl-CoA <=> Hexanoyl-CoA + Acetyl-CoA. Hexanoyl-CoA + Acetyl-CoA <=> CoA + 3-Oxooctanoyl-CoA (R04747, EC 2.3.1.16). Catalysed by acetyl-CoA acyltransferase: DM76_1581.
Step 21: Hexanoyl-CoA => trans-Hex-2-enoyl-CoA. Hexanoyl-CoA + FAD <=> trans-Hex-2-enoyl-CoA + FADH2 (R04751, EC 1.3.8.7, 1.3.8.8). Catalysed by acyl-CoA dehydrogenase: DM76_412, DM76_2615, DM76_1016, DM76_4178; long-chain-acyl-CoA dehydrogenase: DM76_1152.
Step 22: trans-Hex-2-enoyl-CoA <=> (S)-Hydroxyhexanoyl-CoA. (S)-Hydroxyhexanoyl-CoA <=> trans-Hex-2-enoyl-CoA + H2O (R04749, EC 4.2.1.17). Catalysed by enoyl-CoA hydratase: DM76_4822; 3-hydroxyacyl-CoA dehydrogenase / enoyl-CoA hydratase / 3-hydroxybutyryl-CoA epimerase: DM76_1150.
Step 23: (S)-Hydroxyhexanoyl-CoA <=> 3-Oxohexanoyl-CoA. (S)-Hydroxyhexanoyl-CoA + NAD+ <=> 3-Oxohexanoyl-CoA + NADH + H+ (R04748, EC 1.1.1.35). Catalysed by 3-hydroxyacyl-CoA dehydrogenase / enoyl-CoA hydratase / 3-hydroxybutyryl-CoA epimerase: DM76_1150; 3-hydroxyacyl-CoA dehydrogenase: DM76_1580, DM76_54, DM76_774.
Step 24: 3-Oxohexanoyl-CoA <=> Butanoyl-CoA + Acetyl-CoA. Acetyl-CoA + Butanoyl-CoA <=> CoA + 3-Oxohexanoyl-CoA (R01177, EC 2.3.1.16, 2.3.1.9). Catalysed by acetyl-CoA C-acetyltransferase: DM76_585, DM76_1151, DM76_52, DM76_3148, DM76_3153; acetyl-CoA acyltransferase: DM76_1581.
Step 25: Butanoyl-CoA => Crotonoyl-CoA. Butanoyl-CoA + FAD <=> FADH2 + Crotonoyl-CoA (R01175, EC 1.3.8.7). Catalysed by acyl-CoA dehydrogenase: DM76_412, DM76_2615, DM76_1016, DM76_4178.
Step 26: Crotonoyl-CoA <=> (S)-3-Hydroxybutanoyl-CoA. (S)-3-Hydroxybutanoyl-CoA <=> Crotonoyl-CoA + H2O (R03026, EC 4.2.1.17). Catalysed by enoyl-CoA hydratase: DM76_4822; 3-hydroxyacyl-CoA dehydrogenase / enoyl-CoA hydratase / 3-hydroxybutyryl-CoA epimerase: DM76_1150.
Step 27: (S)-3-Hydroxybutanoyl-CoA <=> Acetoacetyl-CoA. (S)-3-Hydroxybutanoyl-CoA + NAD+ <=> Acetoacetyl-CoA + NADH + H+ (R01975, EC 1.1.1.35). Catalysed by 3-hydroxyacyl-CoA dehydrogenase / enoyl-CoA hydratase / 3-hydroxybutyryl-CoA epimerase: DM76_1150; 3-hydroxyacyl-CoA dehydrogenase: DM76_1580, DM76_54, DM76_774.
Step 28: Acetoacetyl-CoA <=> Acetyl-CoA. 2 Acetyl-CoA <=> CoA + Acetoacetyl-CoA (R00238, EC 2.3.1.16, 2.3.1.9). Catalysed by acetyl-CoA C-acetyltransferase: DM76_585, DM76_1151, DM76_52, DM76_3148, DM76_3153; acetyl-CoA acyltransferase: DM76_1581.

Further reactions:
* Hexadecanoic acid <=> Palmitoyl-CoA. ATP + Hexadecanoic acid + CoA <=> AMP + Palmitoyl-CoA + Diphosphate (R01280, EC 6.2.1.3). Catalysed by long-chain-fatty-acid---CoA ligase: DM76_3749, DM76_3108, DM76_1740.
* (S)-3-Hydroxybutanoyl-CoA <=> (R)-3-Hydroxybutanoyl-CoA (R03276, EC 5.1.2.3). Catalysed by 3-hydroxyacyl-CoA dehydrogenase / enoyl-CoA hydratase / 3-hydroxybutyryl-CoA epimerase: DM76_1150.
* Glutaryl-CoA => Crotonoyl-CoA. Glutaryl-CoA + FAD <=> FADH2 + Crotonoyl-CoA + CO2 (R02487, EC 1.3.8.6). Catalysed by glutaryl-CoA dehydrogenase: DM76_2376.
* Primary alcohol <=> Aldehyde. Primary alcohol + NAD+ <=> Aldehyde + NADH + H+ (R00623, EC 1.1.1.1). Catalysed by S-(hydroxymethyl)glutathione dehydrogenase / alcohol dehydrogenase: DM76_1695; alcohol dehydrogenase, propanol-preferring: DM76_4246, DM76_4274.
* Aldehyde <=> Fatty acid. Aldehyde + NAD+ + H2O <=> Fatty acid + NADH + H+ (R00631, EC 1.2.1.3). Catalysed by aldehyde dehydrogenase (NAD+): DM76_2155, DM76_3138.
* Fatty acid => omega-Hydroxy fatty acid. Fatty acid + Oxygen + 2 Reduced rubredoxin + 2 H+ <=> omega-Hydroxy fatty acid + 2 Oxidized rubredoxin + H2O (R01347, EC 1.14.15.3). Catalysed by alkane 1-monooxygenase: DM76_1980.
* Oxidized rubredoxin => Reduced rubredoxin. 2 Reduced rubredoxin + NAD+ + H+ <=> 2 Oxidized rubredoxin + NADH (R02000, EC 1.18.1.3). Catalysed by 3-phenylpropionate/trans-cinnamate dioxygenase ferredoxin reductase component: DM76_4896.
* Reduced rubredoxin + Alkane => Primary alcohol + Oxidized rubredoxin. Alkane + 2 Reduced rubredoxin + Oxygen + 2 H+ <=> 2 Oxidized rubredoxin + Primary alcohol + H2O (R02281, EC 1.14.15.3). Catalysed by alkane 1-monooxygenase: DM76_1980.

Name of this pathway: Fatty acid degradation - Burkholderia mallei BMQ
KEGG pathway bmaq00071
Class: Metabolism > Lipid metabolism

Modules complete in this genome:
* beta-Oxidation, acyl-CoA synthesis (M00086)
* beta-Oxidation (M00087)
